Pathway: Biosynthesis of secondary metabolites - Streptomyces glaucescens (part 3 of 3)
KEGG pathway sgu01110
Organism: Streptomyces glaucescens (Prokaryotes > Bacteria > Actinomycetota > Streptomyces)
Genes are placed on KEGG's reference pathway by orthology. The organism may not use every step.

## Further reactions
* Phosphatidate <=> CDP-diacylglycerol. CTP + Phosphatidate <=> Diphosphate + CDP-diacylglycerol (R01799, EC 2.7.7.41). Catalysed by phosphatidate cytidylyltransferase: SGLAU_24265.
* Phosphatidate <=> 1-Acyl-sn-glycerol 3-phosphate. Phosphatidate + CoA <=> 1-Acyl-sn-glycerol 3-phosphate + Acyl-CoA (R02241, EC 2.3.1.51). Catalysed by 1-acyl-sn-glycerol-3-phosphate acyltransferase: SGLAU_04895, SGLAU_06425, SGLAU_07770, plsC3 (SGLAU_09670).
* Phosphatidylcholine <=> 1,2-Diacyl-sn-glycerol. Phosphatidylcholine + H2O <=> 1,2-Diacyl-sn-glycerol + Choline phosphate (R01312, EC 3.1.4.3). Catalysed by phospholipase C: plcN (SGLAU_27995).
* 1,2-Diacyl-sn-glycerol <=> Phosphatidate. ATP + 1,2-Diacyl-sn-glycerol <=> ADP + Phosphatidate (R02240, EC 2.7.1.107). Catalysed by diacylglycerol kinase (ATP): SGLAU_06730.
* Phosphatidylethanolamine <=> 1,2-Diacyl-sn-glycerol. Phosphatidylethanolamine + H2O <=> 1,2-Diacyl-sn-glycerol + Ethanolamine phosphate (R02052, EC 3.1.4.3). Catalysed by phospholipase C: plcN.
* ADP <=> ATP. ATP + NDP <=> ADP + Nucleoside triphosphate (R00331, EC 2.7.4.6). Catalysed by nucleoside-diphosphate kinase: ndk (SGLAU_11905).
* dTDP-L-dihydrostreptose + Streptidine 6-phosphate <=> O-(1->4)-alpha-L-Dihydrostreptosyl-streptidine 6-phosphate. dTDP-L-dihydrostreptose + Streptidine 6-phosphate <=> dTDP + O-(1->4)-alpha-L-Dihydrostreptosyl-streptidine 6-phosphate (R04222, EC 2.4.2.27). Catalysed by dTDP-dihydrostreptose-streptidine-6-phosphate dihydrostreptosyltransferase: strH (SGLAU_01145).
* L-Ornithine <=> L-Glutamate 5-semialdehyde. L-Ornithine + 2-Oxoglutarate <=> L-Glutamate 5-semialdehyde + L-Glutamate (R00667, EC 2.6.1.13). Catalysed by ornithine--oxo-acid transaminase: rocD1 (SGLAU_04890), rocD2 (SGLAU_20805), SGLAU_28310.
* L-Glutamate 5-semialdehyde <=> L-Glutamyl 5-phosphate. L-Glutamate 5-semialdehyde + Orthophosphate + NADP+ <=> L-Glutamyl 5-phosphate + NADPH + H+ (R03313, EC 1.2.1.41). Catalysed by glutamate-5-semialdehyde dehydrogenase: proA (SGLAU_11825).
* N-Acetyl-L-glutamate 5-semialdehyde <=> N-Acetyl-L-glutamate 5-phosphate. N-Acetyl-L-glutamate 5-semialdehyde + Orthophosphate + NADP+ <=> N-Acetyl-L-glutamate 5-phosphate + NADPH + H+ (R03443, EC 1.2.1.38). Catalysed by N-acetyl-gamma-glutamyl-phosphate reductase: argC (SGLAU_06500).
* N-Methylputrescine <=> 1-Methylpyrrolinium. N-Methylputrescine + Oxygen + H+ <=> 1-Methylpyrrolinium + Hydrogen peroxide + Ammonia (R04027, EC 1.4.3.21). Catalysed by primary-amine oxidase: SGLAU_26165.
* S-Adenosylmethioninamine + Putrescine <=> Spermidine. S-Adenosylmethioninamine + Putrescine <=> 5'-Methylthioadenosine + Spermidine (R01920, EC 2.5.1.16). Catalysed by spermidine synthase: speE (SGLAU_18150).
* L-Ornithine <=> L-Proline. L-Ornithine <=> L-Proline + Ammonia (R00671, EC 4.3.1.12). Catalysed by arginine dihydrolase / ornithine cyclodeaminase: SGLAU_04885.
* sn-Glycerol 3-phosphate <=> Glycerone phosphate. sn-Glycerol 3-phosphate + NAD+ <=> Glycerone phosphate + NADH + H+ (R00842, EC 1.1.1.94). Catalysed by glycerol-3-phosphate dehydrogenase (NAD(P)+): gpsA (SGLAU_23945).
* sn-Glycerol 3-phosphate <=> Glycerone phosphate. sn-Glycerol 3-phosphate + NADP+ <=> Glycerone phosphate + NADPH + H+ (R00844, EC 1.1.1.94). Catalysed by glycerol-3-phosphate dehydrogenase (NAD(P)+): gpsA.
* sn-Glycerol 3-phosphate <=> Glycerone phosphate. sn-Glycerol 3-phosphate + FAD <=> Glycerone phosphate + FADH2 (R00848, EC 1.1.5.3). Catalysed by glycerol-3-phosphate dehydrogenase: SGLAU_06885, glpD2 (SGLAU_20510), SGLAU_28775.
* D-Ribulose 5-phosphate <=> D-Xylulose 5-phosphate (R01529, EC 5.1.3.1). Catalysed by ribulose-phosphate 3-epimerase: rpe (SGLAU_05900).
* 2-Polyprenyl-6-methoxy-1,4-benzoquinone <=> 2-Polyprenyl-3-methyl-6-methoxy-1,4-benzoquinone. 2-Polyprenyl-6-methoxy-1,4-benzoquinone + S-Adenosyl-L-methionine <=> 2-Polyprenyl-3-methyl-6-methoxy-1,4-benzoquinone + S-Adenosyl-L-homocysteine (R08774). Catalysed by demethylmenaquinone methyltransferase / 2-methoxy-6-polyprenyl-1,4-benzoquinol methylase: ubiE.
* D-Fructose 6-phosphate <=> D-Fructose 1,6-bisphosphate. ATP + D-Fructose 6-phosphate <=> ADP + D-Fructose 1,6-bisphosphate (R00756, EC 2.7.1.11). Catalysed by ATP-dependent phosphofructokinase / diphosphate-dependent phosphofructokinase: pfkA3 (SGLAU_04845), pfkA2 (SGLAU_23315).
* D-Fructose 1,6-bisphosphate <=> Glycerone phosphate + D-Glyceraldehyde 3-phosphate (R01068, EC 4.1.2.13). Catalysed by fructose-bisphosphate aldolase, class II: SGLAU_03795, fba (SGLAU_18175).
* D-Glyceraldehyde 3-phosphate <=> Glycerone phosphate (R01015, EC 5.3.1.1). Catalysed by triosephosphate isomerase (TIM): tpiA (SGLAU_08730).
* D-Glyceraldehyde 3-phosphate <=> 3-Phospho-D-glyceroyl phosphate. D-Glyceraldehyde 3-phosphate + Orthophosphate + NAD+ <=> 3-Phospho-D-glyceroyl phosphate + NADH + H+ (R01061, EC 1.2.1.12). Catalysed by glyceraldehyde 3-phosphate dehydrogenase (phosphorylating): SGLAU_03820, gap1 (SGLAU_08740), gap2 (SGLAU_10740).
* D-Glyceraldehyde 3-phosphate + D-Fructose 6-phosphate <=> D-Erythrose 4-phosphate + D-Xylulose 5-phosphate. D-Fructose 6-phosphate + D-Glyceraldehyde 3-phosphate <=> D-Erythrose 4-phosphate + D-Xylulose 5-phosphate (R01067, EC 2.2.1.1). Catalysed by transketolase: tkt1 (SGLAU_08645), SGLAU_17295, tkt2 (SGLAU_17300), tkt3 (SGLAU_27355), tkt4 (SGLAU_27940).
* D-Glyceraldehyde 3-phosphate + Sedoheptulose 7-phosphate <=> D-Xylulose 5-phosphate + D-Ribose 5-phosphate. Sedoheptulose 7-phosphate + D-Glyceraldehyde 3-phosphate <=> D-Ribose 5-phosphate + D-Xylulose 5-phosphate (R01641, EC 2.2.1.1). Catalysed by transketolase: tkt1, SGLAU_17295, tkt2, tkt3, tkt4.
* D-Ribose 5-phosphate <=> 5-Phospho-alpha-D-ribose 1-diphosphate. ATP + D-Ribose 5-phosphate <=> AMP + 5-Phospho-alpha-D-ribose 1-diphosphate (R01049, EC 2.7.6.1). Catalysed by ribose-phosphate pyrophosphokinase: prs (SGLAU_14235).
* D-Ribose 5-phosphate <=> D-Ribulose 5-phosphate (R01056, EC 5.3.1.6). Catalysed by ribose 5-phosphate isomerase B: SGLAU_03010, rpiB (SGLAU_11990).
* D-Glyceraldehyde 3-phosphate + Sedoheptulose 7-phosphate <=> D-Erythrose 4-phosphate + D-Fructose 6-phosphate. Sedoheptulose 7-phosphate + D-Glyceraldehyde 3-phosphate <=> D-Erythrose 4-phosphate + D-Fructose 6-phosphate (R08575, EC 2.2.1.2). Catalysed by transaldolase: tal2 (SGLAU_08650), SGLAU_17205, tal1 (SGLAU_27935).
* D-Fructose 6-phosphate <=> D-Fructose 1,6-bisphosphate. D-Fructose 1,6-bisphosphate + H2O <=> D-Fructose 6-phosphate + Orthophosphate (R00762, EC 3.1.3.11). Catalysed by fructose-1,6-bisphosphatase II: glpX (SGLAU_21730).
* D-Fructose 6-phosphate <=> D-Fructose 1,6-bisphosphate. Diphosphate + D-Fructose 6-phosphate <=> Orthophosphate + D-Fructose 1,6-bisphosphate (R00764, EC 2.7.1.90). Catalysed by ATP-dependent phosphofructokinase / diphosphate-dependent phosphofructokinase: pfkA3, pfkA2.
* D-Mannose 1-phosphate <=> NDP-D-mannose (R11429). Catalysed by NDP-mannose synthase: SGLAU_01470.
* NDP-D-mannose <=> NDP-4-oxo-6-deoxy-D-mannose (R11430). Catalysed by NDP-hexose 4,6-dehydratase: SGLAU_01465.
* NDP-2-amino-4-oxo-2,6-dideoxy-D-galactose <=> NDP-2-amino-2,6-dideoxy-D-galactose (R11433). Catalysed by NDP-hexose 4-ketoreductase: SGLAU_01475, SGLAU_22205.
* L-2-Aminoadipate <=> 2-Oxoadipate. L-2-Aminoadipate + 2-Oxoglutarate <=> 2-Oxoadipate + L-Glutamate (R01939, EC 2.6.1.39). Catalysed by 2-aminoadipate transaminase: SGLAU_19210.
* 2-Oxoadipate <=> Glutaryl-CoA. 2-Oxoadipate + CoA + NAD+ <=> Glutaryl-CoA + CO2 + NADH + H+ (R01933, EC 1.2.1.-). Catalysed by dihydrolipoyl dehydrogenase: SGLAU_09950, lpdC.
* Glutaryl-CoA <=> Crotonoyl-CoA. Glutaryl-CoA + Electron-transferring flavoprotein <=> Crotonoyl-CoA + Reduced electron-transferring flavoprotein + CO2 (R02488, EC 1.3.8.6). Catalysed by glutaryl-CoA dehydrogenase: SGLAU_07725.
* Deacetylcephalosporin C <=> Cephalosporin C. Cephalosporin C + H2O <=> Deacetylcephalosporin C + Acetate (R03062, EC 3.1.1.41). Catalysed by cephalosporin-C deacetylase: axeA (SGLAU_03235).
* Cephalosporin C <=> (7R)-7-(5-Carboxy-5-oxopentanoyl)aminocephalosporinate. Cephalosporin C + H2O + Oxygen <=> (7R)-7-(5-Carboxy-5-oxopentanoyl)aminocephalosporinate + Ammonia + Hydrogen peroxide (R07400, EC 1.4.3.3). Catalysed by D-amino-acid oxidase: SGLAU_28175.
* Indole <=> L-Tryptophan. L-Serine + Indole <=> L-Tryptophan + H2O (R00674, EC 4.2.1.20). Catalysed by tryptophan synthase alpha chain: trpA; tryptophan synthase beta chain: trpB.
* L-Arginine <=> Urea + L-Ornithine. L-Arginine + H2O <=> L-Ornithine + Urea (R00551, EC 3.5.3.1). Catalysed by arginase: SGLAU_27330, SGLAU_30395.
* L-Arginine <=> L-Citrulline. L-Arginine + H2O <=> L-Citrulline + Ammonia (R00552, EC 3.5.3.6). Catalysed by arginine deiminase: arcA (SGLAU_25590).
* L-Arginine <=> Agmatine. L-Arginine <=> Agmatine + CO2 (R00566, EC 4.1.1.19). Catalysed by arginine decarboxylase: SGLAU_01910, SGLAU_02590.
* Agmatine <=> N-Carbamoylputrescine. Agmatine + H2O <=> N-Carbamoylputrescine + Ammonia (R01416, EC 3.5.3.12). Catalysed by agmatine deiminase: aguA1 (SGLAU_23745).
* Propanoyl-CoA <=> (S)-Methylmalonyl-CoA. ATP + Propanoyl-CoA + HCO3- <=> ADP + Orthophosphate + (S)-Methylmalonyl-CoA (R01859, EC 6.4.1.3). Catalysed by propionyl-CoA carboxylase alpha subunit: SGLAU_15120; propionyl-CoA carboxylase beta subunit: pccB (SGLAU_21235); acetyl-CoA/propionyl-CoA/long-chain acyl-CoA carboxylase, biotin carboxylase, biotin carboxyl carrier protein: bccA.
* Prephenate <=> 3-(4-Hydroxyphenyl)pyruvate. Prephenate + NAD+ <=> 3-(4-Hydroxyphenyl)pyruvate + CO2 + NADH + H+ (R01728, EC 1.3.1.12). Catalysed by prephenate dehydrogenase: SGLAU_07780, SGLAU_25430.
* Isocitrate <=> Oxalosuccinate. Isocitrate + NADP+ <=> Oxalosuccinate + NADPH + H+ (R01899, EC 1.1.1.42). Catalysed by isocitrate dehydrogenase: SGLAU_28745.
* Oxalosuccinate <=> 2-Oxoglutarate. Oxalosuccinate <=> 2-Oxoglutarate + CO2 (R00268, EC 1.1.1.42). Catalysed by isocitrate dehydrogenase: SGLAU_28745.
* (S)-Malate <=> Fumarate. (S)-Malate <=> Fumarate + H2O (R01082, EC 4.2.1.2). Catalysed by fumarate hydratase, class I: fumB (SGLAU_21715); fumarate hydratase, class II: fumC (SGLAU_21710).
* alpha-D-Glucose 6-phosphate <=> beta-D-Glucose 6-phosphate (R02739, EC 5.3.1.9). Catalysed by glucose-6-phosphate isomerase: pgi2 (SGLAU_08715), pgi1 (SGLAU_27920).
* beta-D-Glucose 6-phosphate <=> D-Glucono-1,5-lactone 6-phosphate. beta-D-Glucose 6-phosphate + NADP+ <=> D-Glucono-1,5-lactone 6-phosphate + NADPH + H+ (R02736, EC 1.1.1.363, 1.1.1.49). Catalysed by glucose-6-phosphate 1-dehydrogenase: zwf1 (SGLAU_08655), zwf2 (SGLAU_27930).
* D-Glucono-1,5-lactone 6-phosphate <=> 6-Phospho-D-gluconate. D-Glucono-1,5-lactone 6-phosphate + H2O <=> 6-Phospho-D-gluconate (R02035, EC 3.1.1.31). Catalysed by 6-phosphogluconolactonase: pgl (SGLAU_08665); 6-phosphogluconolactonase: SGLAU_29825.
* 6-Phospho-D-gluconate <=> D-Ribulose 5-phosphate. 6-Phospho-D-gluconate + NADP+ <=> D-Ribulose 5-phosphate + CO2 + NADPH + H+ (R01528, EC 1.1.1.44). Catalysed by 6-phosphogluconate dehydrogenase: SGLAU_17040, SGLAU_27915, SGLAU_29135.
* 6-Phospho-D-gluconate <=> D-Ribulose 5-phosphate. 6-Phospho-D-gluconate + NAD+ <=> D-Ribulose 5-phosphate + CO2 + NADH + H+ (R10221, EC 1.1.1.343). Catalysed by 6-phosphogluconate dehydrogenase: SGLAU_17040, SGLAU_27915, SGLAU_29135.
* beta-D-Glucose 6-phosphate <=> D-Glucono-1,5-lactone 6-phosphate. beta-D-Glucose 6-phosphate + NAD+ <=> D-Glucono-1,5-lactone 6-phosphate + NADH + H+ (R10907, EC 1.1.1.363). Catalysed by glucose-6-phosphate 1-dehydrogenase: zwf1, zwf2.
* alpha-D-Glucose 6-phosphate <=> beta-D-Fructose 6-phosphate (R02740, EC 5.3.1.9). Catalysed by glucose-6-phosphate isomerase: pgi2, pgi1.
* alpha-D-Glucose 6-phosphate <=> D-Fructose 6-phosphate (R13199, EC 5.3.1.9). Catalysed by glucose-6-phosphate isomerase: pgi2, pgi1.
* D-Glucose 6-phosphate <=> D-Glucose. ATP + D-Glucose <=> ADP + D-Glucose 6-phosphate (R00299, EC 2.7.1.2). Catalysed by glucokinase: SGLAU_00215, SGLAU_03915, glkA (SGLAU_09690), SGLAU_15455, SGLAU_26900.
* D-Gluconic acid <=> 6-Phospho-D-gluconate. ATP + D-Gluconic acid <=> ADP + 6-Phospho-D-gluconate (R01737, EC 2.7.1.12). Catalysed by gluconokinase: SGLAU_07350.
* D-Glucose 6-phosphate <=> D-Fructose 6-phosphate (R00771, EC 5.3.1.9). Catalysed by glucose-6-phosphate isomerase: pgi2, pgi1.
* D-Glucose 6-phosphate <=> 1D-myo-Inositol 3-phosphate (R07324, EC 5.5.1.4). Catalysed by myo-inositol-1-phosphate synthase: SGLAU_16935, SGLAU_27685.
* 1D-myo-Inositol 3-phosphate <=> myo-Inositol. 1D-myo-Inositol 3-phosphate + H2O <=> myo-Inositol + Orthophosphate (R01187, EC 3.1.3.25). Catalysed by myo-inositol-1(or 4)-monophosphatase: SGLAU_25230, SGLAU_27615.
* myo-Inositol <=> 2,4,6/3,5-Pentahydroxycyclohexanone. myo-Inositol + NAD+ <=> 2,4,6/3,5-Pentahydroxycyclohexanone + NADH + H+ (R01183, EC 1.1.1.18). Catalysed by myo-inositol 2-dehydrogenase / D-chiro-inositol 1-dehydrogenase: iolG (SGLAU_02915), SGLAU_26875, SGLAU_28665.
* 2,4,6/3,5-Pentahydroxycyclohexanone <=> 1-Amino-1-deoxy-scyllo-inositol. L-Glutamine + 2,4,6/3,5-Pentahydroxycyclohexanone <=> 2-Oxoglutaramate + 1-Amino-1-deoxy-scyllo-inositol (R02781, EC 2.6.1.50). Catalysed by L-glutamine:scyllo-inosose aminotransferase: stsC (SGLAU_01235).
* 1-Amino-1-deoxy-scyllo-inositol 4-phosphate <=> 1-Guanidino-1-deoxy-scyllo-inositol 4-phosphate. L-Arginine + 1-Amino-1-deoxy-scyllo-inositol 4-phosphate <=> L-Ornithine + 1-Guanidino-1-deoxy-scyllo-inositol 4-phosphate (R03477, EC 2.1.4.2). Catalysed by scyllo-inosamine-4-phosphate amidinotransferase 1: strB1 (SGLAU_01160).
* Starch <=> D-Glucose 1-phosphate. Starch + Orthophosphate <=> Amylose + D-Glucose 1-phosphate (R02111, EC 2.4.1.1). Catalysed by glycogen phosphorylase: glgP (SGLAU_23375); 4-alpha-glucanotransferase: gacQ (SGLAU_01030), SGLAU_12145.
* Starch <=> Maltose + Dextrin. Starch <=> Dextrin + Maltose (R02112, EC 3.2.1.1). Catalysed by alpha-amylase: gacE2 (SGLAU_00940), amy (SGLAU_10130), SGLAU_25410; maltose alpha-D-glucosyltransferase / alpha-amylase: treS1 (SGLAU_02535), treS2 (SGLAU_23365).
* Maltodextrin <=> Maltose. Maltodextrin + H2O <=> Maltose (R11262, EC 3.2.1.1). Catalysed by alpha-amylase: gacE2, amy, SGLAU_25410; maltose alpha-D-glucosyltransferase / alpha-amylase: treS1, treS2.
* alpha,alpha-Trehalose <=> D-Glucose. alpha,alpha-Trehalose + Orthophosphate <=> D-Glucose + beta-D-Glucose 1-phosphate (R02727, EC 2.4.1.64). Catalysed by alpha,alpha-trehalose phosphorylase: SGLAU_30250.
* L-Homoserine <=> O-Succinyl-L-homoserine. Succinyl-CoA + L-Homoserine <=> CoA + O-Succinyl-L-homoserine (R01777, EC 2.3.1.46). Catalysed by homoserine O-acetyltransferase/O-succinyltransferase: metX (SGLAU_03540).
* O-Succinyl-L-homoserine <=> Succinate + L-Cystathionine. O-Succinyl-L-homoserine + L-Cysteine <=> L-Cystathionine + Succinate (R03260, EC 2.5.1.48). Catalysed by cystathionine gamma-synthase: metB (SGLAU_21330).
* Succinate <=> Succinyl-CoA. ATP + Succinate + CoA <=> ADP + Orthophosphate + Succinyl-CoA (R00405, EC 6.2.1.5). Catalysed by succinyl-CoA synthetase alpha subunit: sucD (SGLAU_20680); succinyl-CoA synthetase beta subunit: sucC1 (SGLAU_20675).
* Succinate <=> Fumarate. Quinone + Succinate <=> Hydroquinone + Fumarate (R02164, EC 1.3.5.1). Catalysed by succinate dehydrogenase flavoprotein subunit: sdhA (SGLAU_20900), SGLAU_21850, SGLAU_29310; succinate dehydrogenase iron-sulfur subunit: sdhB (SGLAU_20895), SGLAU_21845, SGLAU_29315; succinate dehydrogenase cytochrome b subunit: SGLAU_20910, SGLAU_29305; succinate dehydrogenase membrane anchor subunit: SGLAU_20905.
* L-Threonine <=> Glycine. L-Threonine <=> Glycine + Acetaldehyde (R00751, EC 4.1.2.48). Catalysed by threonine aldolase: ltaE (SGLAU_03960).
* L-Threonine <=> 2-Oxobutanoate. L-Threonine <=> 2-Oxobutanoate + Ammonia (R00996, EC 4.3.1.19). Catalysed by threonine dehydratase: SGLAU_02675, SGLAU_21350.
* gamma-Carotene <=> Chlorobactene. gamma-Carotene + 2 Acceptor <=> Chlorobactene + 2 Reduced acceptor (R07541, EC 1.3.99.39). Catalysed by carotenoid phi-ring synthase / carotenoid chi-ring synthase: SGLAU_01575.
* Penicillin <=> 6-Aminopenicillanate. Penicillin + H2O <=> Carboxylate + 6-Aminopenicillanate (R02170, EC 3.5.1.11). Catalysed by penicillin G amidase: SGLAU_14535, SGLAU_16405.
* Penicillin <=> Penicilloic acid. Penicillin + H2O <=> Penicilloic acid (R06363, EC 3.5.2.6). Catalysed by beta-lactamase class A: blaF (SGLAU_11480).
* Fe-coproporphyrin III <=> Coproporphyrin III. Fe-coproporphyrin III + 2 H+ <=> Coproporphyrin III + Fe2+ (R11329, EC 4.99.1.9). Catalysed by protoporphyrin/coproporphyrin ferrochelatase: hemH.
* Aminofructose 6-phosphate <=> Iminoerythrose 4-phosphate. Aminofructose 6-phosphate + D-Ribose 5-phosphate <=> Iminoerythrose 4-phosphate + Sedoheptulose 7-phosphate (R06590, EC 2.2.1.1). Catalysed by transketolase: tkt1, SGLAU_17295, tkt2, tkt3, tkt4.
* Cadaverine <=> 5-Aminopentanal. Cadaverine + H2O + Oxygen <=> 5-Aminopentanal + Ammonia + Hydrogen peroxide (R06740, EC 1.4.3.21). Catalysed by primary-amine oxidase: SGLAU_26165.
* AMP <=> ADP. ATP + AMP <=> 2 ADP (R00127, EC 2.7.4.3). Catalysed by adenylate kinase: adk (SGLAU_20235).
* IMP <=> 1-(5'-Phosphoribosyl)-5-formamido-4-imidazolecarboxamide. IMP + H2O <=> 1-(5'-Phosphoribosyl)-5-formamido-4-imidazolecarboxamide (R01127, EC 3.5.4.10). Catalysed by phosphoribosylaminoimidazolecarboxamide formyltransferase / IMP cyclohydrolase: purH (SGLAU_20705).
* IMP <=> Xanthosine 5'-phosphate. IMP + NAD+ + H2O <=> Xanthosine 5'-phosphate + NADH + H+ (R01130, EC 1.1.1.205). Catalysed by IMP dehydrogenase: guaB (SGLAU_20490), SGLAU_20495.
* Xanthosine 5'-phosphate <=> Xanthine. Xanthosine 5'-phosphate + Diphosphate <=> Xanthine + 5-Phospho-alpha-D-ribose 1-diphosphate (R02142, EC 2.4.2.8). Catalysed by hypoxanthine phosphoribosyltransferase: hpt (SGLAU_18780).
* Xanthosine 5'-phosphate <=> Xanthosine. Xanthosine 5'-phosphate + H2O <=> Xanthosine + Orthophosphate (R02719, EC 3.1.3.5). Catalysed by 5'-nucleotidase: SGLAU_15950; 5'-nucleotidase: nagD (SGLAU_12925).
* Xanthosine <=> Xanthine. Xanthosine + Orthophosphate <=> Xanthine + alpha-D-Ribose 1-phosphate (R02297, EC 2.4.2.1). Catalysed by purine-nucleoside phosphorylase: punA (SGLAU_21185).
* Sulfate <=> Adenylyl sulfate. ATP + Sulfate <=> Diphosphate + Adenylyl sulfate (R00529, EC 2.7.7.4). Catalysed by sulfate adenylyltransferase subunit 1: cysNC (SGLAU_26240); sulfate adenylyltransferase subunit 2: mmcV (SGLAU_26245).
* L-Asparagine <=> L-Aspartate. ATP + L-Aspartate + L-Glutamine + H2O <=> AMP + Diphosphate + L-Asparagine + L-Glutamate (R00578, EC 6.3.5.4). Catalysed by asparagine synthase (glutamine-hydrolysing): SGLAU_00905, SGLAU_01620, asnB (SGLAU_04420), SGLAU_25370, SGLAU_31045.
* Ethanol <=> Acetaldehyde. Ethanol + NADP+ <=> Acetaldehyde + NADPH + H+ (R00746, EC 1.1.1.2). Catalysed by alcohol dehydrogenase (NADP+): adhc1 (SGLAU_21300).
* Ethanol <=> Acetaldehyde. Ethanol + NAD+ <=> Acetaldehyde + NADH + H+ (R00754, EC 1.1.1.1). Catalysed by S-(hydroxymethyl)glutathione dehydrogenase / alcohol dehydrogenase: SGLAU_07475.
* 5-Phosphoribosylamine <=> 5-Phospho-alpha-D-ribose 1-diphosphate. 5-Phosphoribosylamine + Diphosphate + L-Glutamate <=> L-Glutamine + 5-Phospho-alpha-D-ribose 1-diphosphate + H2O (R01072, EC 2.4.2.14). Catalysed by amidophosphoribosyltransferase: purF (SGLAU_16275).
* L-Leucine <=> 4-Methyl-2-oxopentanoate. L-Leucine + 2-Oxoglutarate <=> 4-Methyl-2-oxopentanoate + L-Glutamate (R01090, EC 2.6.1.42). Catalysed by branched-chain amino acid aminotransferase: SGLAU_06285, ilvE.
* Butanoyl-CoA <=> Crotonoyl-CoA. Butanoyl-CoA + FAD <=> FADH2 + Crotonoyl-CoA (R01175, EC 1.3.3.6, 1.3.8.7). Catalysed by acyl-CoA oxidase: SGLAU_25535; acyl-CoA dehydrogenase: SGLAU_00590, SGLAU_07400, SGLAU_25630.
* alpha-D-Glucose <=> beta-D-Glucose (R01602, EC 5.1.3.3). Catalysed by aldose 1-epimerase: SGLAU_10995, mro (SGLAU_11070), SGLAU_18165.
* beta-D-Glucose <=> beta-D-Glucose 6-phosphate. ATP + beta-D-Glucose <=> ADP + beta-D-Glucose 6-phosphate (R01600, EC 2.7.1.2). Catalysed by glucokinase: SGLAU_00215, SGLAU_03915, glkA, SGLAU_15455, SGLAU_26900.
* beta-D-Glucose <=> beta-D-Glucose 6-phosphate. Polyphosphate + beta-D-Glucose <=> Polyphosphate + beta-D-Glucose 6-phosphate (R02187, EC 2.7.1.63). Catalysed by polyphosphate glucokinase: ppgK (SGLAU_21770).
* Apo-[acyl-carrier protein] <=> Acyl-carrier protein. CoA + Apo-[acyl-carrier protein] <=> Adenosine 3',5'-bisphosphate + Acyl-carrier protein (R01625, EC 2.7.8.7). Catalysed by holo-[acyl-carrier protein] synthase: SGLAU_20335.
* alpha-D-Glucose <=> alpha-D-Glucose 6-phosphate. ATP + alpha-D-Glucose <=> ADP + alpha-D-Glucose 6-phosphate (R01786, EC 2.7.1.2). Catalysed by glucokinase: SGLAU_00215, SGLAU_03915, glkA, SGLAU_15455, SGLAU_26900.
* (S)-3-Hydroxybutanoyl-CoA <=> Acetoacetyl-CoA. (S)-3-Hydroxybutanoyl-CoA + NAD+ <=> Acetoacetyl-CoA + NADH + H+ (R01975, EC 1.1.1.35). Catalysed by 3-hydroxyacyl-CoA dehydrogenase / enoyl-CoA hydratase / 3-hydroxybutyryl-CoA epimerase: SGLAU_28150.
* alpha-D-Glucose <=> alpha-D-Glucose 6-phosphate. Polyphosphate + alpha-D-Glucose <=> Polyphosphate + alpha-D-Glucose 6-phosphate (R02189, EC 2.7.1.63). Catalysed by polyphosphate glucokinase: ppgK.
* Streptomycin 6-phosphate <=> Streptomycin. ATP + Streptomycin <=> ADP + Streptomycin 6-phosphate (R02225, EC 2.7.1.72). Catalysed by streptomycin 6-kinase: sph (SGLAU_01165).
* Streptomycin 6-phosphate <=> Streptomycin. Streptomycin 6-phosphate + H2O <=> Streptomycin + Orthophosphate (R02228, EC 3.1.3.39). Catalysed by streptomycin-6-phosphatase: strK (SGLAU_01170).
* N-Acetylornithine <=> N-Acetyl-L-glutamate 5-semialdehyde. N-Acetylornithine + 2-Oxoglutarate <=> N-Acetyl-L-glutamate 5-semialdehyde + L-Glutamate (R02283, EC 2.6.1.11). Catalysed by acetylornithine/N-succinyldiaminopimelate aminotransferase: argD (SGLAU_06485).
* Prunasin <=> Mandelonitrile. Prunasin + H2O <=> Mandelonitrile + D-Glucose (R02558, EC 3.2.1.21). Catalysed by beta-glucosidase: SGLAU_24455, SGLAU_26655; beta-glucosidase: SGLAU_11525, SGLAU_12770, bglA, SGLAU_30550, SGLAU_30635.
* Prunasin <=> Amygdalin. Prunasin + D-Glucose <=> Amygdalin + H2O (R02985, EC 3.2.1.21). Catalysed by beta-glucosidase: SGLAU_24455, SGLAU_26655; beta-glucosidase: SGLAU_11525, SGLAU_12770, bglA, SGLAU_30550, SGLAU_30635.
* (S)-3-Hydroxybutanoyl-CoA <=> Crotonoyl-CoA. (S)-3-Hydroxybutanoyl-CoA <=> Crotonoyl-CoA + H2O (R03026, EC 4.2.1.17). Catalysed by enoyl-CoA hydratase: SGLAU_15105, SGLAU_23430; 3-hydroxyacyl-CoA dehydrogenase / enoyl-CoA hydratase / 3-hydroxybutyryl-CoA epimerase: SGLAU_28150.
* (S)-2-Methylbutanoyl-CoA <=> 2-Methylbut-2-enoyl-CoA. (S)-2-Methylbutanoyl-CoA + Acceptor <=> 2-Methylbut-2-enoyl-CoA + Reduced acceptor (R03172, EC 1.3.8.5, 1.3.8.7). Catalysed by acyl-CoA dehydrogenase: SGLAU_00590, SGLAU_07400, SGLAU_25630; short-chain 2-methylacyl-CoA dehydrogenase: SGLAU_12675.
* Links (S)-2-Methylbutanoyl-CoA and CoA. (S)-2-Methylbutanoyl-CoA + Enzyme N6-(dihydrolipoyl)lysine <=> CoA + [Dihydrolipoyllysine-residue (2-methylpropanoyl)transferase] S-(2-methylbutanoyl)dihydrolipoyllysine (R03174, EC 2.3.1.168). Catalysed by 2-oxoisovalerate dehydrogenase E2 component (dihydrolipoyl transacylase): SGLAU_17510, SGLAU_17585.
* 5-Phosphoribosylamine <=> 5'-Phosphoribosylglycinamide. ATP + 5-Phosphoribosylamine + Glycine <=> ADP + Orthophosphate + 5'-Phosphoribosylglycinamide (R04144, EC 6.3.4.13). Catalysed by phosphoribosylamine---glycine ligase: purD (SGLAU_16355).
* 5'-Phosphoribosylglycinamide <=> 5'-Phosphoribosyl-N-formylglycinamide. 10-Formyltetrahydrofolate + 5'-Phosphoribosylglycinamide <=> Tetrahydrofolate + 5'-Phosphoribosyl-N-formylglycinamide (R04325, EC 2.1.2.2). Catalysed by phosphoribosylglycinamide formyltransferase 1: purN (SGLAU_20700).
* 5'-Phosphoribosyl-N-formylglycinamide <=> 2-(Formamido)-N1-(5'-phosphoribosyl)acetamidine. ATP + 5'-Phosphoribosyl-N-formylglycinamide + L-Glutamine + H2O <=> ADP + Orthophosphate + 2-(Formamido)-N1-(5'-phosphoribosyl)acetamidine + L-Glutamate (R04463, EC 6.3.5.3). Catalysed by phosphoribosylformylglycinamidine synthase subunit PurS: SGLAU_16300; phosphoribosylformylglycinamidine synthase subunit PurQ / glutaminase: purQ; phosphoribosylformylglycinamidine synthase subunit PurL: purL (SGLAU_16290).
* 2-(Formamido)-N1-(5'-phosphoribosyl)acetamidine <=> Aminoimidazole ribotide. ATP + 2-(Formamido)-N1-(5'-phosphoribosyl)acetamidine <=> ADP + Orthophosphate + Aminoimidazole ribotide (R04208, EC 6.3.3.1). Catalysed by phosphoribosylformylglycinamidine cyclo-ligase: purM (SGLAU_16270).
* Aminoimidazole ribotide <=> 5-Carboxyamino-1-(5-phospho-D-ribosyl)imidazole. ATP + Aminoimidazole ribotide + HCO3- <=> ADP + Orthophosphate + 5-Carboxyamino-1-(5-phospho-D-ribosyl)imidazole (R07404, EC 6.3.4.18). Catalysed by 5-(carboxyamino)imidazole ribonucleotide synthase: purK (SGLAU_13910).
* 5-Carboxyamino-1-(5-phospho-D-ribosyl)imidazole <=> 1-(5-Phospho-D-ribosyl)-5-amino-4-imidazolecarboxylate (R07405, EC 5.4.99.18). Catalysed by 5-(carboxyamino)imidazole ribonucleotide mutase: SGLAU_13905.
* 1-(5-Phospho-D-ribosyl)-5-amino-4-imidazolecarboxylate <=> 1-(5'-Phosphoribosyl)-5-amino-4-(N-succinocarboxamide)-imidazole. ATP + 1-(5-Phospho-D-ribosyl)-5-amino-4-imidazolecarboxylate + L-Aspartate <=> ADP + Orthophosphate + 1-(5'-Phosphoribosyl)-5-amino-4-(N-succinocarboxamide)-imidazole (R04591, EC 6.3.2.6). Catalysed by phosphoribosylaminoimidazole-succinocarboxamide synthase: purC (SGLAU_16340).
* 1-(5'-Phosphoribosyl)-5-amino-4-(N-succinocarboxamide)-imidazole <=> 1-(5'-Phosphoribosyl)-5-amino-4-imidazolecarboxamide. 1-(5'-Phosphoribosyl)-5-amino-4-(N-succinocarboxamide)-imidazole <=> Fumarate + 1-(5'-Phosphoribosyl)-5-amino-4-imidazolecarboxamide (R04559, EC 4.3.2.2). Catalysed by adenylosuccinate lyase: SGLAU_05060.
* 1-(5'-Phosphoribosyl)-5-amino-4-imidazolecarboxamide <=> 1-(5'-Phosphoribosyl)-5-formamido-4-imidazolecarboxamide. 10-Formyltetrahydrofolate + 1-(5'-Phosphoribosyl)-5-amino-4-imidazolecarboxamide <=> Tetrahydrofolate + 1-(5'-Phosphoribosyl)-5-formamido-4-imidazolecarboxamide (R04560, EC 2.1.2.3). Catalysed by phosphoribosylaminoimidazolecarboxamide formyltransferase / IMP cyclohydrolase: purH.
* (2S,3S)-3-Hydroxy-2-methylbutanoyl-CoA <=> 2-Methylacetoacetyl-CoA. (2S,3S)-3-Hydroxy-2-methylbutanoyl-CoA + NAD+ <=> 2-Methylacetoacetyl-CoA + NADH + H+ (R04203, EC 1.1.1.35). Catalysed by 3-hydroxyacyl-CoA dehydrogenase / enoyl-CoA hydratase / 3-hydroxybutyryl-CoA epimerase: SGLAU_28150.
* (2S,3S)-3-Hydroxy-2-methylbutanoyl-CoA <=> 2-Methylbut-2-enoyl-CoA. (2S,3S)-3-Hydroxy-2-methylbutanoyl-CoA <=> 2-Methylbut-2-enoyl-CoA + H2O (R04204, EC 4.2.1.17). Catalysed by enoyl-CoA hydratase: SGLAU_15105, SGLAU_23430; 3-hydroxyacyl-CoA dehydrogenase / enoyl-CoA hydratase / 3-hydroxybutyryl-CoA epimerase: SGLAU_28150.
* 2-Octaprenyl-6-methoxy-1,4-benzoquinone <=> 2-Octaprenyl-3-methyl-6-methoxy-1,4-benzoquinone. 2-Octaprenyl-6-methoxy-1,4-benzoquinone + S-Adenosyl-L-methionine <=> 2-Octaprenyl-3-methyl-6-methoxy-1,4-benzoquinone + S-Adenosyl-L-homocysteine (R04990). Catalysed by demethylmenaquinone methyltransferase / 2-methoxy-6-polyprenyl-1,4-benzoquinol methylase: ubiE.
* Diplopterol <=> Squalene. Squalene + H2O <=> Diplopterol (R07323, EC 4.2.1.129). Catalysed by squalene-hopene/tetraprenyl-beta-curcumene cyclase: SGLAU_28290.
* Butanoyl-CoA <=> Crotonoyl-CoA. Butanoyl-CoA + NADP+ <=> Crotonoyl-CoA + NADPH + H+ (R09738, EC 1.3.1.86). Catalysed by crotonyl-CoA reductase: ccrA2 (SGLAU_27255).
* Very-long-chain acyl-CoA <=> Very-long-chain alpha-carboxyacyl-CoA. ATP + Very-long-chain acyl-CoA + HCO3- <=> ADP + Orthophosphate + Very-long-chain alpha-carboxyacyl-CoA (R13256, EC 6.4.1.-). Catalysed by acetyl-CoA/propionyl-CoA/long-chain acyl-CoA carboxylase, biotin carboxylase, biotin carboxyl carrier protein: bccA; propionyl-CoA/long-chain acyl-CoA carboxylase carboxyl transferase subunit: pccB.
* Valienol 1-phosphate <=> GDP-valienol. GTP + Valienol 1-phosphate <=> Diphosphate + GDP-valienol (R11402, EC 2.7.7.91). Catalysed by valienol-1-phosphate guanylyltransferase: gacR.
* Bilirubin <=> Biliverdin. Bilirubin + Oxidised coenzyme F420-(gamma-Glu)n <=> Biliverdin + Reduced coenzyme F420-(gamma-Glu)n (R12481, EC 1.3.98.-). Catalysed by F420H(2)-dependent biliverdin reductase: SGLAU_18120.
* Links Very-long-chain acyl-[acyl-carrier protein] and Very-long-chain trans-2-enoyl-[acyl-carrier protein]. Very-long-chain acyl-[acyl-carrier protein] + NAD+ <=> Very-long-chain trans-2-enoyl-[acyl-carrier protein] + NADH + H+ (R13265, EC 1.3.1.118). Catalysed by meromycolic acid enoyl-[acyl-carrier protein] reductase: SGLAU_08040.
* UDP-glucose <=> D-Glucose 1-phosphate. UTP + D-Glucose 1-phosphate <=> Diphosphate + UDP-glucose (R00289, EC 2.7.7.9). Catalysed by UTP--glucose-1-phosphate uridylyltransferase: SGLAU_14525.
* D-Fructose <=> D-Fructose 6-phosphate. ATP + D-Fructose <=> ADP + D-Fructose 6-phosphate (R00760, EC 2.7.1.4). Catalysed by fructokinase: SGLAU_08785.
* Sucrose <=> D-Fructose. Sucrose + H2O <=> D-Fructose + D-Glucose (R00801, EC 3.2.1.20). Catalysed by alpha-glucosidase: gacE1 (SGLAU_00950), SGLAU_02270, SGLAU_05580, SGLAU_08685, SGLAU_10135, SGLAU_17780.
* UDP-glucose <=> alpha,alpha'-Trehalose 6-phosphate. UDP-glucose + alpha-D-Glucose 6-phosphate <=> UDP + alpha,alpha'-Trehalose 6-phosphate (R02737, EC 2.4.1.15). Catalysed by trehalose 6-phosphate synthase: SGLAU_15435.
* alpha,alpha'-Trehalose 6-phosphate <=> alpha,alpha-Trehalose. alpha,alpha'-Trehalose 6-phosphate + H2O <=> alpha,alpha-Trehalose + Orthophosphate (R02778, EC 3.1.3.12). Catalysed by trehalose 6-phosphate phosphatase: SGLAU_15440.
* (S)-3-Methyl-2-oxopentanoic acid + Enzyme N6-(lipoyl)lysine <=> [Dihydrolipoyllysine-residue (2-methylpropanoyl)transferase] S-(2-methylbutanoyl)dihydrolipoyllysine + CO2 (R04225, EC 1.2.4.4). Catalysed by 2-oxoisovalerate dehydrogenase E1 component subunit alpha: bkdA (SGLAU_17500), SGLAU_17575; 2-oxoisovalerate dehydrogenase E1 component subunit beta: bkdB (SGLAU_17505), pdhB (SGLAU_17580).
* Prephytoene diphosphate <=> all-trans-Phytoene + Diphosphate (R07270, EC 2.5.1.32). Catalysed by 15-cis-phytoene synthase: crtB, SGLAU_28270.
* Enzyme N6-(dihydrolipoyl)lysine + NAD+ <=> Enzyme N6-(lipoyl)lysine + NADH + H+ (R07618, EC 1.8.1.4). Catalysed by dihydrolipoyl dehydrogenase: SGLAU_09950, lpdC.
* Long-chain acyl-[acyl-carrier protein] + NAD+ <=> Long-chain trans-2-enoyl-[acyl-carrier protein] + NADH + H+ (R13261, EC 1.3.1.118). Catalysed by meromycolic acid enoyl-[acyl-carrier protein] reductase: SGLAU_08040.

## Other genes on the map
* SGLAU_31445: nitric-oxide synthase [K00491; EC 1.14.14.47]
* SGLAU_11390: pyruvate, phosphate dikinase [K01006; EC 2.7.9.1]
* SGLAU_04550: putative oxidase [K21297; EC 1.5.1.36]

## Modules complete in this genome
* Valine/isoleucine biosynthesis, pyruvate => valine / 2-oxobutanoate => isoleucine (M00019)
* C10-C20 isoprenoid biosynthesis, bacteria (M00364)
* C10-C20 isoprenoid biosynthesis, archaea (M00365)
* Histidine biosynthesis, PRPP => histidine (M00026)
* Pantothenate biosynthesis, valine/L-aspartate => pantothenate (M00119)
* Threonine biosynthesis, aspartate => homoserine => threonine (M00018)
* C5 isoprenoid biosynthesis, non-mevalonate pathway (M00096)
* Lycopene biosynthesis, geranylgeranyl-PP => lycopene (M00097)
* Tetracenomycin C/8-demethyltetracenomycin C biosynthesis, tetracenomycin F2 => tetracenomycin C/8-demethyltetracenomycin C (M00783)
* Leucine biosynthesis, 2-oxoisovalerate => 2-oxoisocaproate (M00432)
* Siroheme biosynthesis, glutamyl-tRNA => siroheme (M00846)
* dTDP-L-Rha biosynthesis, Glc-1P => dTDP-L-Rha (M00793)
* Ornithine-ammonia cycle (M00978)
